Lactobacillus reuteri SD2112 (Tjmoutinho/Lactobacillus): Nicotinate and nicotinamide metabolism
Organism: Limosilactobacillus reuteri SD2112
13 reactions and 11 genes.
The model file names no subsystems; reactions are grouped by the subsystem or pathway that their identifiers have in BiGG, VMH, KEGG or MetaCyc, so a group may be only a fragment of its pathway.

reaction | equation | compartment | EC | gene rule | PMID
rxn00077_c: ATP:NAD+ 2'-phosphotransferase | ATP + NAD <=> NADP + ADP + H+ | cytosol | 2.7.1.23 | 491077_._3_._peg_._1934 | -
rxn07346_c: 2,6-dihydroxypseudooxynicotinehydrolase | H2O + 2,6-Dihydroxypseudooxynicotine <=> H+ + 2,6-Dihydroxypyridine + 4-Methylaminobutyrate | cytosol | 3.7.1.-, 3.7.1.19 | 491077_._3_._peg_._89 | -
rxn02400_c: Nicotinate D-ribonucleotide phosphohydrolase | H2O + Nicotinate ribonucleotide => Phosphate + Nicotinate D-ribonucleoside | cytosol | 3.1.3.5 | 491077_._3_._peg_._1849 | -
rxn01647_c: Nicotinate D-ribonucleoside:orthophosphate ribosyltransferase | Phosphate + Nicotinate D-ribonucleoside <=> H+ + Niacin + Ribose 1-phosphate | cytosol | 2.4.2.1 | 491077_._3_._peg_._376 | -
rxn01265_c: Nicotinate D-ribonucleotide:diphosphate phosphoribosyltransferase | PPi + Nicotinate ribonucleotide <=> PRPP + Niacin | cytosol | 2.4.2.11 | 491077_._3_._peg_._504 or 491077_._3_._peg_._952 | -
rxn02402_c: Nicotinate-nucleotide:pyrophosphate phosphoribosyltransferase (carboxylating) | H+ + PRPP + Quinolinate => CO2 + PPi + Nicotinate ribonucleotide | cytosol | 2.4.2.19 | 491077_._3_._peg_._619 | -
rxn02155_c: ATP:nicotinamide-nucleotide adenylyltransferase | ATP + Nicotinate ribonucleotide <=> PPi + Deamido-NAD | cytosol | 2.7.7.1, 2.7.7.18 | 491077_._3_._peg_._1239 or 491077_._3_._peg_._1239 | -
rxn00138_c: deamido-NAD+:ammonia ligase (AMP-forming) | ATP + NH3 + Deamido-NAD => NAD + PPi + AMP + 2 H+ | cytosol | 6.3.1.5, 6.3.5.1 | 491077_._3_._peg_._953 | -
rxn01646_c: N-Ribosylnicotinamide:orthophosphate ribosyltransferase | Phosphate + N-Ribosylnicotinamide <=> H+ + Nicotinamide + Ribose 1-phosphate | cytosol | 2.4.2.1 | 491077_._3_._peg_._376 | -
rxn00938_c: Nicotinamide amidohydrolase | H2O + Nicotinamide => NH3 + Niacin | cytosol | 3.5.1.19, 3.5.1.4 | 491077_._3_._peg_._503 | -
rxn01670_c: Nicotinamide ribonucleotide phosphohydrolase | H2O + Nicotinamide ribonucleotide => Phosphate + N-Ribosylnicotinamide | cytosol | 3.1.3.5 | 491077_._3_._peg_._1849 | -
rxn01671_c: ATP:N-ribosylnicotinamide 5'-phosphotransferase | ATP + N-Ribosylnicotinamide <=> ADP + H+ + Nicotinamide ribonucleotide | cytosol | 2.7.1.22 | 491077_._3_._peg_._723 | -
rxn00105_c: ATP:nicotinamide-nucleotide adenylyltransferase | ATP + Nicotinamide ribonucleotide <=> NAD + PPi | cytosol | 2.7.7.1, 2.7.7.18 | 491077_._3_._peg_._1239 | -